Beta oxidation of di-unsaturated fatty acids (n-6) (peroxisomal) in Homo sapiens
Subsystem of ecModel_batch (SysBioChalmers/EnzymeConstrained_humanModels), a genome-scale metabolic model of Homo sapiens. It holds 29 reactions and 11 genes.

reaction | equation | compartment | EC | gene rule | PMID
(arm) | linoleoyl-CoA + O2 => pmet_HMR_3301 | peroxisome | - | ACOX3 or ACOX1 | -
(No1) | 12.8601 prot_O15254 [extracellular] + pmet_HMR_3301 [peroxisome] => H2O2 [peroxisome] + trans,cis,cis-2,9,12-octadecatrienoyl-CoA [peroxisome] | several | - | ACOX3 | -
(No1) | H2O [peroxisome] + trans,cis,cis-2,9,12-octadecatrienoyl-CoA [peroxisome] + 1.5288e-07 prot_P40939 [extracellular] + 1.5288e-07 prot_Q08426 [extracellular] + 1.5288e-07 prot_O75521 [extracellular] + 1.5288e-07 prot_P42126 [extracellular] => (3S)-3-hydroxylinoleoyl-CoA [peroxisome] | several | - | HADHA and EHHADH and ECI1 and ECI2 | -
(No1) | (3S)-3-hydroxylinoleoyl-CoA [peroxisome] + NAD+ [peroxisome] + 1.5288e-07 prot_Q08426 [extracellular] + 1.5288e-07 prot_P09110 [extracellular] + 1.5288e-07 prot_P51659 [extracellular] => 3-oxolinoleoyl-CoA [peroxisome] + H+ [peroxisome] + NADH [peroxisome] | several | - | ACAA1 and EHHADH and HSD17B4 | -
(No1) | 3-oxolinoleoyl-CoA [peroxisome] + CoA [peroxisome] + 1.8769e-05 prot_P09110 [extracellular] + 1.8769e-05 prot_Q9ULV0 [extracellular] => acetyl-CoA [peroxisome] + cis,cis-palmito-7,10-dienoyl-CoA [peroxisome] | several | - | ACAA1 and MYO5B | -
(arm) | cis,cis-palmito-7,10-dienoyl-CoA + O2 => pmet_HMR_3306 | peroxisome | - | ACOX3 or ACOX1 | -
(No1) | 12.8601 prot_O15254 [extracellular] + pmet_HMR_3306 [peroxisome] => H2O2 [peroxisome] + trans,cis,cis-2,7,10-hexadecatrienoyl-CoA [peroxisome] | several | - | ACOX3 | -
(No1) | H2O [peroxisome] + trans,cis,cis-2,7,10-hexadecatrienoyl-CoA [peroxisome] + 1.5288e-07 prot_P40939 [extracellular] + 1.5288e-07 prot_Q08426 [extracellular] + 1.5288e-07 prot_O75521 [extracellular] + 1.5288e-07 prot_P42126 [extracellular] => (3S)-3-hydroxy-cis,cis-palmito-7,10-dienoyl-CoA [peroxisome] | several | - | HADHA and EHHADH and ECI1 and ECI2 | -
(No1) | (3S)-3-hydroxy-cis,cis-palmito-7,10-dienoyl-CoA [peroxisome] + NAD+ [peroxisome] + 1.5288e-07 prot_Q08426 [extracellular] + 1.5288e-07 prot_P09110 [extracellular] + 1.5288e-07 prot_P51659 [extracellular] => 3-oxo-cis,cis-7,10-hexadecadienoyl-CoA [peroxisome] + H+ [peroxisome] + NADH [peroxisome] | several | - | ACAA1 and EHHADH and HSD17B4 | -
(No1) | 3-oxo-cis,cis-7,10-hexadecadienoyl-CoA [peroxisome] + CoA [peroxisome] + 1.8769e-05 prot_P09110 [extracellular] + 1.8769e-05 prot_Q9ULV0 [extracellular] => acetyl-CoA [peroxisome] + cis,cis-myristo-5,8-dienoyl-CoA [peroxisome] | several | - | ACAA1 and MYO5B | -
(arm) | cis,cis-myristo-5,8-dienoyl-CoA + O2 => pmet_HMR_3311 | peroxisome | - | ACOX3 or ACOX1 | -
(No1) | 12.8601 prot_O15254 [extracellular] + pmet_HMR_3311 [peroxisome] => H2O2 [peroxisome] + trans-2-cis,cis-5,8-tetradecatrienoyl-CoA [peroxisome] | several | - | ACOX3 | -
(No1) | H2O [peroxisome] + trans-2-cis,cis-5,8-tetradecatrienoyl-CoA [peroxisome] + 1.5288e-07 prot_P40939 [extracellular] + 1.5288e-07 prot_Q08426 [extracellular] + 1.5288e-07 prot_O75521 [extracellular] + 1.5288e-07 prot_P42126 [extracellular] => 3(S)-hydroxy-(5Z,8Z)-tetradecadienoyl-CoA [peroxisome] | several | - | HADHA and EHHADH and ECI1 and ECI2 | -
(No1) | 3(S)-hydroxy-(5Z,8Z)-tetradecadienoyl-CoA [peroxisome] + NAD+ [peroxisome] + 1.5288e-07 prot_Q08426 [extracellular] + 1.5288e-07 prot_P09110 [extracellular] + 1.5288e-07 prot_P51659 [extracellular] => 3-oxo-cis,cis-5,8-tetradecadienoyl-CoA [peroxisome] + H+ [peroxisome] + NADH [peroxisome] | several | - | ACAA1 and EHHADH and HSD17B4 | -
(No1) | 3-oxo-cis,cis-5,8-tetradecadienoyl-CoA [peroxisome] + CoA [peroxisome] + 1.8769e-05 prot_P09110 [extracellular] + 1.8769e-05 prot_Q9ULV0 [extracellular] => acetyl-CoA [peroxisome] + cis,cis-3,6-dodecadienoyl-CoA [peroxisome] | several | - | ACAA1 and MYO5B | -
(No1) | cis,cis-3,6-dodecadienoyl-CoA [peroxisome] + 1.5288e-07 prot_P40939 [extracellular] + 1.5288e-07 prot_Q08426 [extracellular] + 1.5288e-07 prot_O75521 [extracellular] + 1.5288e-07 prot_P42126 [extracellular] => trans,cis-lauro-2,6-dienoyl-CoA [peroxisome] | several | - | HADHA and EHHADH and ECI1 and ECI2 | -
(No1) | H2O [peroxisome] + trans,cis-lauro-2,6-dienoyl-CoA [peroxisome] + 1.5288e-07 prot_P40939 [extracellular] + 1.5288e-07 prot_Q08426 [extracellular] + 1.5288e-07 prot_O75521 [extracellular] + 1.5288e-07 prot_P42126 [extracellular] => (3S)-3-hydroxydodec-cis-6-enoyl-CoA [peroxisome] | several | - | HADHA and EHHADH and ECI1 and ECI2 | -
(No1) | (3S)-3-hydroxydodec-cis-6-enoyl-CoA [peroxisome] + NAD+ [peroxisome] + 1.5288e-07 prot_Q08426 [extracellular] + 1.5288e-07 prot_P09110 [extracellular] + 1.5288e-07 prot_P51659 [extracellular] => 3-oxolaur-6-cis-enoyl-CoA [peroxisome] + H+ [peroxisome] + NADH [peroxisome] | several | - | ACAA1 and EHHADH and HSD17B4 | -
(No2) | 12.8601 prot_Q15067 [extracellular] + pmet_HMR_3311 [peroxisome] => H2O2 [peroxisome] + trans-2-cis,cis-5,8-tetradecatrienoyl-CoA [peroxisome] | several | - | ACOX1 | -
(No2) | 12.8601 prot_Q15067 [extracellular] + pmet_HMR_3306 [peroxisome] => H2O2 [peroxisome] + trans,cis,cis-2,7,10-hexadecatrienoyl-CoA [peroxisome] | several | - | ACOX1 | -
(No2) | 12.8601 prot_Q15067 [extracellular] + pmet_HMR_3301 [peroxisome] => H2O2 [peroxisome] + trans,cis,cis-2,9,12-octadecatrienoyl-CoA [peroxisome] | several | - | ACOX1 | -
(arm) | 4-cis-decenoyl-CoA => pmet_HMR_3321 | peroxisome | - | ACOX3 or ACOX1 | -
(No1) | 12.8601 prot_O15254 [extracellular] + pmet_HMR_3321 [peroxisome] => 2-trans-4-cis-decadienoyl-CoA [peroxisome] + 2 H+ [peroxisome] | several | - | ACOX3 | -
(arm) | 2-trans-4-cis-decadienoyl-CoA + H+ + NADH => pmet_HMR_3322 | peroxisome | - | DECR1 or DECR2 | -
(No1) | 6.4094e-05 prot_Q16698 [extracellular] + pmet_HMR_3322 [peroxisome] => NAD+ [peroxisome] + trans-3-decenoyl-CoA [peroxisome] | several | - | DECR1 | -
(reversible) (No1) | trans-3-decenoyl-CoA [peroxisome] + 1.5288e-07 prot_P40939 [extracellular] + 1.5288e-07 prot_Q08426 [extracellular] + 1.5288e-07 prot_O75521 [extracellular] + 1.5288e-07 prot_P42126 [extracellular] => (2E)-decenoyl-CoA [peroxisome] | several | - | HADHA and EHHADH and ECI1 and ECI2 | -
(No1) | (2E)-decenoyl-CoA [peroxisome] + 1.5288e-07 prot_P40939 [extracellular] + 1.5288e-07 prot_Q08426 [extracellular] + 1.5288e-07 prot_O75521 [extracellular] + 1.5288e-07 prot_P42126 [extracellular] => trans-3-decenoyl-CoA [peroxisome] | several | - | HADHA and EHHADH and ECI1 and ECI2 | -
(No2) | 6.4094e-05 prot_Q9NUI1 [extracellular] + pmet_HMR_3322 [peroxisome] => NAD+ [peroxisome] + trans-3-decenoyl-CoA [peroxisome] | several | - | DECR2 | -
(No2) | 12.8601 prot_Q15067 [extracellular] + pmet_HMR_3321 [peroxisome] => 2-trans-4-cis-decadienoyl-CoA [peroxisome] + 2 H+ [peroxisome] | several | - | ACOX1 | -

Genes: ACOX3, ACOX1, HADHA, EHHADH, ECI1, ECI2, ACAA1, HSD17B4, MYO5B, DECR1, DECR2